One subsystem of universal_model (complicatedZ/CGP), a genome-scale metabolic model of an organism or community that the file does not name: 6 reactions and 10 genes.

- H2O + Se-Adenosylselenohomocysteine -> Adenosine + Selenohomocysteine in the cytosol. Se-Adenosylselenohomocysteine Hydrolase (EC 3.3.1.1), encoded by HMPREF0015_RS00335 or WP_004637127.1 or WP_004639825.1.
- L-serine + Selenohomocysteine -> H2O + Selenocystathionine in the cytosol. Selanocystathionine Beta-Synthase (EC 4.2.1.22), encoded by BBBR_RS02360 or WP_003828510.1.
- ATP + H2O + Selenide -> AMP + phosphate + Selenophosphate in the cytosol. Selenophosphate Synthase (EC 2.7.9.3), encoded by WP_004637193.1.
- Selenophosphate + L-Seryl-tRNA(Sec) -> H+ + phosphate + L-Selenocysteinyl-tRNA(Sec) in the cytosol. selenocysteine synthase (EC 2.9.1.1), encoded by YP_003613947.1.
- H2O + selenomethionine <-> 2-Oxobutanoate + Ammonium + Methaneselenol in the cytosol. Cystathionine Gamma-Lyase (EC 4.4.1.1), encoded by 367928.6.529.peg or 367928.6.547.peg.
- ATP + H+ + selenate -> Diphosphate + Adenylylselenate in the cytosol. Selenate Adenylyltransferase (EC 2.7.7.4), encoded by WP_005646563.1.

Subsystem: Selenoamino acid metabolism